Reactions with no subsystem in Salmonella enterica subsp enterica serovar Heidelberg str 41579
Subsystem of AGORA2 Salmonella enterica subsp enterica serovar Heidelberg str 41579, a genome-scale metabolic model of Salmonella enterica subsp enterica serovar Heidelberg str 41579, version 2.01. It holds 34 reactions and 24 genes.

- ADP [cytosol] + 4 proton [periplasm] + hydrogenphosphate [cytosol] -> ATP [cytosol] + Water [cytosol] + 3 proton [cytosol]. ATP synthase (four protons for one ATP), periplasmatic, no gene assigned.
- 2 proton [cytosol] + 0.5 O2 [cytosol] + Ubiquinol-8 [cytosol] -> Water [cytosol] + 2 proton [periplasm] + Ubiquinone-8 [cytosol]. cytochrome oxidase bd (ubiquinol-8: 2 protons), periplasmatic, no gene assigned.
- Formate [cytosol] + 3 proton [cytosol] + Ubiquinone-8 [cytosol] -> Carbon dioxide [cytosol] + 2 proton [periplasm] + Ubiquinol-8 [cytosol]. formate dehydrogenase (quinone-8: 2 protons), periplasmatic, no gene assigned.
- 2 Fe2+ + proton + Nicotinamide adenine dinucleotide <-> 2 Fe3+ + Nicotinamide adenine dinucleotide - reduced in the cytosol. Fe2 NAD oxidoreductase, encoded by SEEH1579_RS28235.
- 0.0079397 10-Formyltetrahydrofolate + 0.0079397 2-Demethylmenaquinone 8 + 0.0079397 5-Methyltetrahydrofolate + 0.0079397 acyl carrier protein + 0.0018061 Peptidoglycan polymer (n subunits) + 0.0079397 Adenosylcobalamin + 0.26756 L-alanine + 0.0079397 S-Adenosyl-L-methionine + 0.1934 L-arginine + 0.14833 L-asparagine + 0.14833 L-aspartate + 41.2914 ATP + 0.0079397 calcium(2+) + 0.0079397 Chloride + 0.0085871 cardiolipin (tetraoctadecanoyl, n-C18:0) + 0.0085871 cardiolipin (14-methyl-hexadecanoyl, anteiso-C17) + 0.0085871 cardiolipin (15-methyl-hexadecanoyl, iso-C17) + 0.0079397 Coenzyme A + 0.0079397 Co2+ + 0.025039 core oligosaccharide lipid A + 0.026124 CTP + 0.0079397 Cu2+ + 0.056954 L-cysteine + 0.012872 dATP + 0.014001 dCTP + 0.014001 dGTP + DNA replication + 0.02504 dTDP-L-rhamnose + 0.012872 dTTP + 0.0079397 Flavin adenine dinucleotide oxidized + 0.0079397 Fe2+ + 0.0079397 Fe3+ + 0.261 L-glutamine + 0.261 L-glutamate + 0.40933 Glycine + 0.0079397 Reduced glutathione + 0.042403 GTP + 41.257 proton + 0.081948 L-histidine + 0.27043 L-isoleucine + 0.0079397 potassium + 0.02504 KDO(2)-lipid IV(A) with laurate + 0.34746 L-leucine + 0.3237 L-lysine + 0.1135 L-methionine + 0.0079397 magnesium + 0.0079397 Mn2+ + 0.0079397 Menaquinone 8 + 0.0079397 Nicotinamide adenine dinucleotide + 0.0079397 Nicotinamide adenine dinucleotide phosphate + 0.0085871 phosphatidylethanolamine (dioctadecanoyl, n-C18:0) + 0.0085871 Phosphatidylethanolamine (14-methyl-hexadecanoyl, anteiso-C17) + 0.0085871 Phosphatidylethanolamine (15-methyl-hexadecanoyl, iso-C17) + 0.0085871 Phosphatidylglycerol (dioctadecanoyl, n-C18:0) + 0.0085871 Phosphatidylglycerol (14-methyl-hexadecanoyl, anteiso-C17) + 0.0085871 Phosphatidylglycerol (15-methyl-hexadecanoyl, iso-C17) + 0.17619 L-phenylalanine + 0.0079397 Protoheme + 0.16103 L-proline + Protein biosynthesis + 0.0079397 Putrescine + 0.0079397 Pyridoxal 5-phosphate + 0.0079397 Ubiquinone-8 + 0.0079397 Riboflavin + RNA transcription + 0.21675 L-serine + 0.0079397 Siroheme + 0.0079397 sulfate + 0.0079397 Spermidine + 0.0079397 5,6,7,8-Tetrahydrofolate + 0.0079397 Thiamine diphosphate + 0.18684 L-threonine + 0.054496 L-tryptophan + 0.11104 L-tyrosine + 0.0018061 Undecaprenyl diphosphate + 0.028225 UTP + 0.30772 L-valine + 0.0079397 Zinc -> 0.0072242 Peptidoglycan polymer (n-1 subunits) + 41.257 ADP + 0.0079397 apoprotein + Produced biomass + 0.0079397 Cobinamide + 0.0079397 5,6-Dimethylbenzimidazole + 45.354 Water + 41.2491 hydrogenphosphate + 0.18489 Diphosphate in the cytosol. bio1, no gene assigned.
- proton + Nicotinamide adenine dinucleotide - reduced + Riboflavin -> Nicotinamide adenine dinucleotide + Reduced riboflavin in the cytosol. flavin reductase (NAD) (EC 1.5.1.36, 1.5.1.41), encoded by SEEH1579_RS26825.
- Reduced ferredoxin + Nicotinamide adenine dinucleotide phosphate -> Oxidized ferredoxin + proton + Nicotinamide adenine dinucleotide phosphate - reduced in the cytosol. frdo (EC 1.18.1.2), encoded by WP_000796303.1 or SEEH1579_RS31195.
- Hydrogen [cytosol] + 2 proton [cytosol] + Ubiquinone-8 [cytosol] -> 2 proton [periplasm] + Ubiquinol-8 [cytosol]. hydrogenase (ubiquinone-8: 2 protons), periplasmatic, no gene assigned.
- proton + Nicotinamide adenine dinucleotide - reduced + Ubiquinone-8 -> Nicotinamide adenine dinucleotide + Ubiquinol-8 in the cytosol. NADH dehydrogenase (ubiquinone-8 ) (EC 1.6.5.3), encoded by SEEH1579_RS34815 or WP_000211053.1.
- 4.5 proton [cytosol] + Nicotinamide adenine dinucleotide - reduced [cytosol] + Ubiquinone-8 [cytosol] -> 3.5 proton [periplasm] + Nicotinamide adenine dinucleotide [cytosol] + Ubiquinol-8 [cytosol]. NADH dehydrogenase (ubiquinone-8 & 3.5 protons), periplasmatic, no gene assigned.
- 2 proton [cytosol] + Nitrate [cytosol] + Ubiquinol-8 [cytosol] -> Water [cytosol] + 2 proton [periplasm] + Nitrite [cytosol] + Ubiquinone-8 [cytosol]. Nitrate reductase (Ubiquinol-8), periplasmatic, no gene assigned.
- 5 proton + 3 Nicotinamide adenine dinucleotide - reduced + Nitrite -> 2 Water + 3 Nicotinamide adenine dinucleotide + Ammonium in the cytosol. nitrite Reductase (NADH) (EC 1.7.1.15), encoded by 1124937.3.3471_50.peg or 1124937.3.3472_51.peg.
- 5 proton + 3 Nicotinamide adenine dinucleotide phosphate - reduced + Nitrite -> 2 Water + 3 Nicotinamide adenine dinucleotide phosphate + Ammonium in the cytosol. Nitrite reductase (NADP) (EC 1.7.1.4), encoded by 1124937.3.3471_50.peg or 1124937.3.3472_51.peg.
- 6 Ferricytochrome c + 2 Water + Ammonium <-> 6 Ferrocytochrome C + 8 proton + Nitrite in the cytosol. Cytochrome c nitrite reductase (EC 1.7.2.2), encoded by SEEH1579_RS43495.
- Nitrate [periplasm] + Ubiquinol-8 [cytosol] -> Water [periplasm] + Nitrite [periplasm] + Ubiquinone-8 [cytosol]. Respiratory nitrate reductase, periplasmic (Ubiquinol), periplasmatic, no gene assigned.
- 2 proton [periplasm] + 3 Menaquinol 8 [cytosol] + Nitrite [periplasm] -> 2 Water [periplasm] + 3 Menaquinone 8 [cytosol] + Ammonium [periplasm]. Ammonia-forming cytochrome c nitrite reductase, periplasmic (Menaquinol), periplasmatic, no gene assigned.
- Hydrogen [cytosol] + 2 proton [cytosol] + Menaquinone 8 [cytosol] -> 2 proton [periplasm] + Menaquinol 8 [cytosol]. Hydrogenase (menaquinone8: 2 protons), periplasmatic, no gene assigned.
- 4 proton [cytosol] + Menaquinol 8 [cytosol] + 0.5 O2 [cytosol] -> Water [cytosol] + 4 proton [periplasm] + Menaquinone 8 [cytosol]. Cytochrome oxidase, proton pump (Menaquinol), periplasmatic, no gene assigned.
- proton + Menaquinone 8 + Nicotinamide adenine dinucleotide - reduced -> Menaquinol 8 + Nicotinamide adenine dinucleotide in the cytosol. NADH dehydrogenase (menaquinone-8 & 0 protons) (EC 1.6.5.3), encoded by WP_000211053.1 or SEEH1579_RS34815.
- 2 proton [cytosol] + Menaquinol 8 [cytosol] + 0.5 O2 [cytosol] -> Water [cytosol] + 2 proton [periplasm] + Menaquinone 8 [cytosol]. cytochrome oxidase bd (menaquinol-8: 2 protons), periplasmatic, no gene assigned.
- Dimethyl sulfoxide + Menaquinol 8 -> Dimethyl sulfide + Water + Menaquinone 8 in the cytosol. Dimethyl sulfoxide reductase (Menaquinol 8) (EC 1.8.5.3), encoded by (SEEH1579_RS43350 or SEEH1579_RS34065 or SEEH1579_RS29440) and (SEEH1579_RS34055 or SEEH1579_RS29450 or SEEH1579_RS43360) and (SEEH1579_RS43355 or SEEH1579_RS34060).
- Dimethyl sulfoxide [periplasm] + Menaquinol 8 [cytosol] -> Dimethyl sulfide [periplasm] + Water [periplasm] + Menaquinone 8 [cytosol]. Dimethyl sulfoxide reductase (Menaquinol), periplasmatic, no gene assigned.
- 2 proton [cytosol] + Menaquinol 8 [cytosol] + Nitrate [cytosol] -> Water [cytosol] + 2 proton [periplasm] + Menaquinone 8 [cytosol] + Nitrite [cytosol]. Nitrate reductase (Menaquinol-8), periplasmatic, no gene assigned.
- Menaquinol 8 [cytosol] + Nitrate [periplasm] -> Water [periplasm] + Menaquinone 8 [cytosol] + Nitrite [periplasm]. Respiratory nitrate reductase, periplasmic (Menaquinol), periplasmatic, no gene assigned.
- 2 proton [periplasm] + Nitrite [periplasm] + 3 Ubiquinol-8 [cytosol] -> 2 Water [periplasm] + Ammonium [periplasm] + 3 Ubiquinone-8 [cytosol]. Ammonia-forming cytochrome c nitrite reductase, periplasmic (Ubiquinol), periplasmatic, no gene assigned.
- proton + Menaquinol 8 + Trimethylamine N-oxide -> Water + Menaquinone 8 + trimethylamine in the cytosol. Trimethylamine N-oxide reductase (menaquinol 8) (EC 1.6.6.9), encoded by (SEEH1579_RS43350 or SEEH1579_RS34065 or SEEH1579_RS29440) and (SEEH1579_RS43355 or SEEH1579_RS34060) and (SEEH1579_RS43360 or SEEH1579_RS29450 or SEEH1579_RS34055).
- proton [periplasm] + Menaquinol 8 [cytosol] + Trimethylamine N-oxide [periplasm] -> Water [periplasm] + Menaquinone 8 [cytosol] + trimethylamine [periplasm]. Trimethylamine N-oxide reductase menaquinol 8 (extracellular) irreversible, periplasmatic, no gene assigned.
- 2-Demethylmenaquinol 8 [cytosol] + proton [periplasm] + Trimethylamine N-oxide [periplasm] <-> 2-Demethylmenaquinone 8 [cytosol] + Water [periplasm] + trimethylamine [periplasm]. Trimethylamine N-oxide reductase demethylmenaquinol 8 (extracellular), periplasmatic, no gene assigned.
- 2-Demethylmenaquinone 8 + Hydrogen -> 2-Demethylmenaquinol 8 in the cytosol. Hydrogenase (Demethylmenaquinone-8: 2 protons) (EC 1.12.99.6), encoded by (SEEH1579_RS40825 or SEEH1579_RS44825 or SEEH1579_RS35985) and (SEEH1579_RS40830 or SEEH1579_RS44840 or SEEH1579_RS35990).
- 2-Demethylmenaquinol 8 + Dimethyl sulfoxide -> 2-Demethylmenaquinone 8 + Dimethyl sulfide + Water in the cytosol. Dimethyl sulfoxide reductase (Demethylmenaquinol 8) (EC 1.8.5.3), encoded by (SEEH1579_RS34065 or SEEH1579_RS29440 or SEEH1579_RS43350) and (SEEH1579_RS34060 or SEEH1579_RS43355) and (SEEH1579_RS29450 or SEEH1579_RS34055 or SEEH1579_RS43360).
- 2-Demethylmenaquinone 8 + proton + Nicotinamide adenine dinucleotide - reduced -> 2-Demethylmenaquinol 8 + Nicotinamide adenine dinucleotide in the cytosol. NADH dehydrogenase (demethylmenaquinone-8 & 0 protons) (EC 1.6.5.3), encoded by WP_000211053.1 or SEEH1579_RS34815.
- 2-Demethylmenaquinol 8 [cytosol] + Dimethyl sulfoxide [periplasm] -> 2-Demethylmenaquinone 8 [cytosol] + Dimethyl sulfide [periplasm] + Water [periplasm]. Dimethyl sulfoxide reductase (2-demethylmenaquinone), periplasmatic, no gene assigned.
- 2-Demethylmenaquinol 8 + proton + Trimethylamine N-oxide -> 2-Demethylmenaquinone 8 + Water + trimethylamine in the cytosol. Trimethylamine N-oxide reductase (demethylmenaquinol 8) (EC 1.6.6.9), encoded by (SEEH1579_RS43360 or SEEH1579_RS34055 or SEEH1579_RS29450) and (SEEH1579_RS43355 or SEEH1579_RS34060) and (SEEH1579_RS29440 or SEEH1579_RS34065 or SEEH1579_RS43350).
- Glycerol 3-phosphate + Chinone <-> Dihydroxyacetone phosphate + Hydroquinone in the cytosol. sn-glycerol 3-phosphate:quinone oxidoreductase, encoded by WP_000448179.1.